B_fragilis_NCTC9343 (cumbof/muODE): mupirocin biosynthesis
Organism: an organism or community that the file does not name
3 reactions and 5 genes.

1. Malonyl-CoA:[acyl-carrier-protein] S-malonyltransferase, EC 2.3.1.85, 2.3.1.86
   Malonyl-CoA + ACP => CoA + Malonyl-acyl-carrierprotein-  (cytosol)
   Genes: NC_003228_3_2274 or NC_003228_3_305 or NC_003228_3_4193 or NC_003228_3_453

2. malonyl-[acyl-carrier-protein] carboxy-lyase, EC 2.3.1.-, 2.3.1.41, 4.1.1.-
   H+ + Malonyl-acyl-carrierprotein- => CO2 + Acetyl-ACP  (cytosol)

3. dTDP-4-amino-4,6-dideoxy-D-glucose acetyltransferase, EC 4.6.1.12
   Acetyl-CoA + dTDP-4-amino-4,6-dideoxy-D-galactose => H+ + CoA + dTDP-4-acetamido-4,6-dideoxy-D-galactose  (cytosol)
   Genes: NC_003228_3_2274 or NC_003228_3_3714